Xylan Metabolism in an organism or community that the file does not name
Subsystem of P3_H7 (Mvgnu/glyclact), a genome-scale metabolic model of an organism or community that the file does not name. It holds 4 reactions and 1 gene.
The model file names no subsystems; reactions are grouped by the subsystem or pathway that their identifiers have in BiGG, VMH, KEGG or MetaCyc, so a group may be only a fragment of its pathway.

reaction | equation | compartment | EC | gene rule | PMID
Alpha-glucuronidase, de-branching xylan | H2O + Xylan (4 backbone units, 1 glcur side chain) <=> D-Glucuronate + Xylotetraose | cytosol | - | - | -
Exo-xylosidase | 3 H2O + Xylotetraose <=> 4 D-Xylose | cytosol | - | NDCMDGGI_02205 | -
Exo-xylosidase | 2 H2O + Xylotriose <=> 3 D-Xylose | cytosol | - | NDCMDGGI_02205 | -
Exo-xylosidase | H2O + Xylobiose <=> 2 D-Xylose | cytosol | - | NDCMDGGI_02205 | -